Lipopolysaccharide biosynthesis in Escherichia coli 2362 75
Subsystem of AGORA2 Escherichia coli 2362 75, a genome-scale metabolic model of Escherichia coli 2362 75, version 2.01. It holds 31 reactions and 32 genes.

- phosphate + Sucrose ⇌ D-Fructose + D-Glucose 1-phosphate in the cytosol. Glucosyltransferase IV, reversible (EC 2.4.1.-), encoded by WP_000810472.1.
- D-Arabinose 5-phosphate + H2O + Phosphoenolpyruvate ⇌ 3-Deoxy-D-manno-octulosonate 8-phosphate + phosphate in the cytosol. 3-deoxy-D-manno-octulosonic-acid 8-phosphate synthease, reversible (EC 2.5.1.55), encoded by EC236275_RS13770.
- H2O + 3-Deoxy-D-manno-octulosonate 8-phosphate → 3-Deoxy-D-manno-2-octulosonate + phosphate in the cytosol. 3-deoxy-manno-octulosonate-8-phosphatase (EC 3.1.3.45), encoded by EC236275_RS04715.
- CTP + 3-Deoxy-D-manno-2-octulosonate → CMP-3-deoxy-D-manno-octulosonate + Diphosphate in the cytosol. 3-deoxy-manno-octulosonate cytidylyltransferase (EC 2.7.7.38), encoded by (WP_000011611.1 or EC236275_RS02265) or (WP_000922439.1 or EC236275_RS14395).
- CMP-3-deoxy-D-manno-octulosonate + KDO-lipid IV(A) ⇌ CMP + H+ + KDO(2)-lipid IV(A) in the cytosol. 3-deoxy-D-manno-octulosonic acid transferase (EC 2.4.99.13), no gene assigned.
- Dodecanoyl-ACP (n-C12:0ACP) + KDO(2)-lipid IV(A) → acyl carrier protein + KDO(2)-lipid IV(A) with laurate in the cytosol. Endotoxin Synthesis (lauroyl transferase) (EC 2.3.1.-), encoded by EC236275_RS08250 or EC236275_RS02905 or EC236275_RS11010.
- KDO(2)-lipid IV(A) with laurate + Myristoyl-ACP (n-C14:0ACP) → acyl carrier protein + KDO(2)-lipid (A) in the cytosol. Endotoxin Synthesis (myristoyl transferase) (EC 2.3.1.-), encoded by WP_001311881.1.
- ADP-L-glycero-D-manno-heptose + KDO(2)-lipid (A) → ADP + H+ + heptosyl-kdo2-lipidA in the cytosol. heptosyltransferase I (LPS core synthesis) (EC 2.4.1.-), encoded by EC236275_RS06610.
- ADP-L-glycero-D-manno-heptose + heptosyl-kdo2-lipidA → ADP + H+ + heptosyl-heptosyl-kdo2-lipidA in the cytosol. heptosyltransferase II (LPS core synthesis) (EC 2.4.1.-), encoded by EC236275_RS06605.
- ATP + heptosyl-heptosyl-kdo2-lipidA → ADP + H+ + phospho-heptosyl-heptosyl-kdo2-lipidA in the cytosol. LPS heptose kinase I (LPS core synthesis) (EC 2.7.1.166), encoded by EC236275_RS06655.
- ADP-L-glycero-D-manno-heptose + phospho-heptosyl-heptosyl-kdo2-lipidA → ADP + H+ + heptosyl-phospho-heptosyl-heptosyl-kdo2-lipidA in the cytosol. heptosyltransferase III (LPS core synthesis) (EC 2.4.1.-), encoded by EC236275_RS06665.
- ATP + heptosyl-phospho-heptosyl-heptosyl-kdo2-lipidA → ADP + H+ + phospho-heptosyl-phospho-heptosyl-heptosyl-kdo2-lipidA in the cytosol. LPS heptose kinase II (LPS core synthesis) (EC 2.7.1.167), encoded by EC236275_RS06630.
- CMP-3-deoxy-D-manno-octulosonate + phospho-heptosyl-phospho-heptosyl-heptosyl-kdo2-lipidA → CMP + H+ + kdo-phospho-heptosyl-phospho-heptosyl-heptosyl-kdo2-lipidA in the cytosol. 3-deoxy-D-manno-octulosonic acid transferase III (LPS core biosynthesis) (EC 2.4.99.12), encoded by EC236275_RS06625.
- dTDP-L-rhamnose + kdo-phospho-heptosyl-phospho-heptosyl-heptosyl-kdo2-lipidA → dTDP + H+ + inner core oligosaccharide lipid A (E coli) in the cytosol. rhamnosyltransferase I (LPS core biosynthesis) (EC 2.4.1.-), no gene assigned.
- inner core oligosaccharide lipid A (E coli) + UDPglucose → glucosyl-inner core oligosaccharide lipid A + H+ + UDP in the cytosol. glucosyltransferase I (LPS core synthesis) (EC 2.4.1.-), encoded by EC236275_RS06660.
- glucosyl-inner core oligosaccharide lipid A + UDPglucose → galactosyl-glucosyl-inner core oligosaccharide lipid A + H+ + UDP in the cytosol. galactosyltransferase I (LPS core synthesis) (EC 2.4.1.-), encoded by EC236275_RS06645.
- galactosyl-glucosyl-inner core oligosaccharide lipid A + UDPglucose → glucosyl-galactosyl-glucosyl-inner core oligosaccharide lipid A + H+ + UDP in the cytosol. glucosyltransferase II (LPS core synthesis) (EC 2.4.1.-), no gene assigned.
- glucosyl-galactosyl-glucosyl-inner core oligosaccharide lipid A + UDPglucose → glucosyl-glucosyl-galactosyl-glucosyl-inner core oligosaccharide lipid A + H+ + UDP in the cytosol. glucosyltransferase III (LPS core synthesis) (EC 2.4.1.-), no gene assigned.
- ADP-L-glycero-D-manno-heptose + glucosyl-glucosyl-galactosyl-glucosyl-inner core oligosaccharide lipid A → ADP + core oligosaccharide lipid A + H+ in the cytosol. heptosyltransferase IV (LPS core synthesis) (EC 2.4.1.56), encoded by EC236275_RS06620.
- CMP-3-deoxy-D-manno-octulosonate + 2,3,23-Tetrakis(beta-hydroxymyristoyl)-D-glucosaminyl-1,6-beta-D-glucosamine 1,4-bisphosphate → CMP + H+ + KDO-lipid IV(A) in the cytosol. 3-deoxy-D-manno-octulosonic acid transferase (EC 2.4.99.12), no gene assigned.
- Sedoheptulose 7-phosphate ⇌ D-Glycero-D-manno-heptose 7-phosphate in the cytosol. sedoheptulose 7-phosphate isomerase (reversible) (EC 5.3.1.-), no gene assigned.
- ATP + D-Glycero-D-manno-heptose 7-phosphate → ADP + D-Glycero-D-manno-heptose 1,7-bisphosphate + H+ in the cytosol. D-glycero-D-manno-heptose 7-phosphate kinase (EC 2.7.1.167, 2.7.7.70), no gene assigned.
- D-Glycero-D-manno-heptose 1,7-bisphosphate + H2O → D-Glycero-D-manno-heptose 1-phosphate + phosphate in the cytosol. D-glycero-D-manno-heptose 1,7-bisphosphate phosphatase (EC 3.1.3.82, 3.1.3.83), encoded by EC236275_RS14265 or WP_001298457.1.
- ATP + D-Glycero-D-manno-heptose 1-phosphate + H+ → ADP-D-glycero-D-manno-heptose + Diphosphate in the cytosol. D-glycero-D-manno-hepose 1-phosphate adenyltransferase (EC 2.7.1.167, 2.7.7.70), no gene assigned.
- ADP-D-glycero-D-manno-heptose → ADP-L-glycero-D-manno-heptose in the cytosol. ADP-D-glycero-D-manno-heptose epimerase (EC 5.1.3.20), encoded by EC236275_RS06600 or WP_001339507.1.
- dTDP-4-dehydro-6-deoxy-L-mannose(2-) + H+ + NADPH ⇌ dTDP-L-rhamnose + NADP+ in the cytosol. dTDP-4-dehydrorhamnose reductase, reversible (EC 1.1.1.133), no gene assigned.
- H2O + UDP-3-O-(3-hydroxytetradecanoyl)-N-acetylglucosamine → Acetate + UDP-3-O-(3-hydroxytetradecanoyl)-D-glucosamine in the cytosol. UDP-3-O-acetylglucosamine deacetylase (EC 3.5.1.108), encoded by EC236275_RS14780 or WP_000595482.1.
- (R)-3-Hydroxytetradecanoyl-[acyl-carrier protein] + UDP-3-O-(3-hydroxytetradecanoyl)-D-glucosamine → acyl carrier protein + H+ + UDP-2,3-bis(3-hydroxytetradecanoyl)glucosamine in the cytosol. UDP-3-O-(3-hydroxymyristoyl)glucosamine acyltransferase (EC 2.3.1.191), encoded by EC236275_RS14375.
- 2,3-Bis(3-hydroxytetradecanoyl)-beta-D-glucosaminyl 1-phosphate + UDP-2,3-bis(3-hydroxytetradecanoyl)glucosamine → H+ + Lipid A Disaccharide + UDP in the cytosol. Lipid A disaccaride synthase (EC 2.4.1.182), encoded by WP_000139674.1 or EC236275_RS14360.
- ATP + Lipid A Disaccharide → ADP + H+ + 2,3,23-Tetrakis(beta-hydroxymyristoyl)-D-glucosaminyl-1,6-beta-D-glucosamine 1,4-bisphosphate in the cytosol. Tetraacyldisaccharide 4kinase (EC 2.7.1.130), encoded by WP_000570553.1 or EC236275_RS02250.
- H2O + UDP-2,3-bis(3-hydroxytetradecanoyl)glucosamine → 2 H+ + 2,3-Bis(3-hydroxytetradecanoyl)-beta-D-glucosaminyl 1-phosphate + UMP in the cytosol. UDP-sugar hydrolase (EC 3.6.1.45), encoded by EC236275_RS22690.